Pathway: Biosynthesis of various plant secondary metabolites - Lacticaseibacillus rhamnosus Lc 705
KEGG pathway lrl00999
Organism: Lacticaseibacillus rhamnosus Lc 705 (Prokaryotes > Bacteria > Bacilli > Lacticaseibacillus)
The steps and any description are KEGG's general ones. This genome's genes are matched to them by orthology.
Class: Metabolism > Biosynthesis of other secondary metabolites

Reactions
  L-Methionine => S-Adenosyl-L-methionine. Orthophosphate + Diphosphate + S-Adenosyl-L-methionine <=> ATP + L-Methionine + H2O (R00177, EC 2.5.1.6). Catalysed by S-adenosylmethionine synthetase: metK (LC705_00893).
  cis-beta-D-Glucosyl-2-hydroxycinnamate => cis-2-Hydroxycinnamate. cis-beta-D-Glucosyl-2-hydroxycinnamate + H2O <=> cis-2-Hydroxycinnamate + D-Glucose (R04998, EC 3.2.1.21). Catalysed by beta-glucosidase: bglX (LC705_00657).
